Lactobacillus casei strain W16 (Tjmoutinho/Lactobacillus): Alanine, aspartate and glutamate metabolism
Organism: Lacticaseibacillus casei
13 reactions and 15 genes.
The model file names no subsystems; reactions are grouped by the subsystem or pathway that their identifiers have in BiGG, VMH, KEGG or MetaCyc, so a group may be only a fragment of its pathway.

- H2O + NADP + 4-Oxobutanoate -> NADPH + Succinate + 2 H+ in the cytosol. Succinate-semialdehyde:NADP+ oxidoreductase (EC 1.2.1.16, 1.2.1.79), encoded by 1582__SBML_DOTUSBML_DOT__peg_._1226.
- H2O + N-Acetyl-L-aspartate <-> Acetate + L-Aspartate in the cytosol. N-Acetyl-L-aspartate amidohydrolase (EC 3.5.1.15), encoded by 1582__SBML_DOTUSBML_DOT__peg_._2623.
- 2-Oxoglutarate + L-Aspartate <-> L-Glutamate + Oxaloacetate in the cytosol. L-Aspartate:2-oxoglutarate aminotransferase (EC 2.6.1.1), encoded by 1582__SBML_DOTUSBML_DOT__peg_._2814 or 1582__SBML_DOTUSBML_DOT__peg_._502.
- ATP + NH3 + L-Glutamate -> ADP + Phosphate + L-Glutamine + H+ in the cytosol. L-Glutamate:ammonia ligase (ADP-forming) (EC 6.3.1.2), encoded by 1582__SBML_DOTUSBML_DOT__peg_._110.
- NADP + 2 L-Glutamate <-> NADPH + 2-Oxoglutarate + L-Glutamine + H+ in the cytosol. L-Glutamate:NADP+ oxidoreductase (transaminating) (EC 1.4.1.13), encoded by (1582__SBML_DOTUSBML_DOT__peg_._1836 or 1582__SBML_DOTUSBML_DOT__peg_._1837) and 1582__SBML_DOTUSBML_DOT__peg_._1835.
- H2O + NADP + L-Glutamate <-> NADPH + NH3 + 2-Oxoglutarate + H+ in the cytosol. L-Glutamate:NADP+ oxidoreductase (deaminating) (EC 1.4.1.3, 1.4.1.4), encoded by 1582__SBML_DOTUSBML_DOT__peg_._1466.
- ATP + L-Aspartate + Citrulline <-> PPi + AMP + 2 H+ + L-Argininosuccinate in the cytosol. L-Citrulline:L-aspartate ligase (AMP-forming) (EC 6.3.4.5), encoded by 1582__SBML_DOTUSBML_DOT__peg_._1092.
- L-Argininosuccinate <-> L-Arginine + Fumarate in the cytosol. 2-(Nomega-L-arginino)succinate arginine-lyase (fumarate-forming) (EC 4.3.2.1), encoded by 1582__SBML_DOTUSBML_DOT__peg_._1091.
- L-Aspartate <-> NH3 + Fumarate in the cytosol. L-Aspartate ammonia-lyase (EC 3.5.1.38, 4.3.1.1), encoded by 1582__SBML_DOTUSBML_DOT__peg_._2196.
- H2O + NAD + 4-Oxobutanoate -> NADH + Succinate + 2 H+ in the cytosol. Succinate-semialdehyde:NAD+ oxidoreductase (EC 1.2.1.16, 1.2.1.24), encoded by 1582__SBML_DOTUSBML_DOT__peg_._1226.
- H2O + 2 ATP + CO2 + NH3 <-> 2 ADP + Phosphate + 3 H+ + Carbamoylphosphate in the cytosol. Carbon-dioxide:ammonia ligase (ADP-forming,carbamate-phosphorylating) (EC 6.3.4.16, 6.3.4.16-), encoded by 1582__SBML_DOTUSBML_DOT__peg_._2344.
- H2O + NAD + L-Alanine <-> NADH + NH3 + Pyruvate + H+ in the cytosol. L-Alanine:NAD+ oxidoreductase (deaminating) (EC 1.4.1.1), encoded by 1582__SBML_DOTUSBML_DOT__peg_._2485.
- H2O + L-Asparagine -> NH3 + L-Aspartate in the cytosol. L-Asparagine amidohydrolase (EC 3.5.1.1, 3.5.1.38), encoded by 1582__SBML_DOTUSBML_DOT__peg_._1253.

Genes: 1582__SBML_DOTUSBML_DOT__peg_._1226, 1582__SBML_DOTUSBML_DOT__peg_._1091, 1582__SBML_DOTUSBML_DOT__peg_._2623, 1582__SBML_DOTUSBML_DOT__peg_._110, 1582__SBML_DOTUSBML_DOT__peg_._2344, 1582__SBML_DOTUSBML_DOT__peg_._1466, 1582__SBML_DOTUSBML_DOT__peg_._2485, 1582__SBML_DOTUSBML_DOT__peg_._2814, 1582__SBML_DOTUSBML_DOT__peg_._502, 1582__SBML_DOTUSBML_DOT__peg_._1092, 1582__SBML_DOTUSBML_DOT__peg_._1836, 1582__SBML_DOTUSBML_DOT__peg_._1837, 1582__SBML_DOTUSBML_DOT__peg_._1835, 1582__SBML_DOTUSBML_DOT__peg_._1253, 1582__SBML_DOTUSBML_DOT__peg_._2196